One subsystem of Methanobrevibacter_SEED_model (itsamit/Type-2-diabetes), a genome-scale metabolic model of an organism or community that the file does not name: 16 reactions and 10 genes.
The model file names no subsystems; reactions are grouped by the subsystem or pathway that their identifiers have in BiGG, VMH, KEGG or MetaCyc, so a group may be only a fragment of its pathway.

reaction | equation | compartment | EC | gene rule | PMID
dihydrolipoylprotein:NAD+ oxidoreductase | NAD + Dihydrolipolprotein ⇌ NADH + H+ + Lipoylprotein | cytosol_0 | 1.8.1.4 | fig|6666666.858544.peg.638 | -
ATP:L-aspartate 4-phosphotransferase | ATP + L-Aspartate ⇌ ADP + 4-Phospho-L-aspartate | cytosol_0 | 2.7.2.4 | fig|6666666.858544.peg.834 | -
L-Aspartate-4-semialdehyde:NADP+ oxidoreductase (phosphorylating) | NADPH + H+ + 4-Phospho-L-aspartate → NADP + Phosphate + L-Aspartate4-semialdehyde | cytosol_0 | 1.2.1.11 | fig|6666666.858544.peg.831 or fig|6666666.858544.peg.831 | -
L-Homoserine:NAD+ oxidoreductase | NAD + L-Homoserine ⇌ NADH + H+ + L-Aspartate4-semialdehyde | cytosol_0 | 1.1.1.3 | fig|6666666.858544.peg.156 or fig|6666666.858544.peg.156 | -
L-Homoserine:NADP+ oxidoreductase | NADP + L-Homoserine ⇌ NADPH + H+ + L-Aspartate4-semialdehyde | cytosol_0 | 1.1.1.3 | fig|6666666.858544.peg.156 or fig|6666666.858544.peg.156 | -
3-Phospho-D-glycerate:NAD+ 2-oxidoreductase | NAD + 3-Phosphoglycerate ⇌ NADH + H+ + 3-Phosphonooxypyruvate | cytosol_0 | 1.1.1.95 | fig|6666666.858544.peg.461 | -
Phosphoserine Transaminase | L-Glutamate + 3-Phosphonooxypyruvate ⇌ 2-Oxoglutarate + phosphoserine | cytosol_0 | 2.6.1.52 | - | -
O phospho L serine phosphohydrolase | H2O + phosphoserine → Phosphate + L-Serine | cytosol_0 | 3.1.3.3 | fig|6666666.858544.peg.721 | -
L serine hydro lyase adding 1 C indol 3 ylglycerol 3 phosphate L tryptophan and glyceraldehyde 3 phosphate forming | L-Serine + Indoleglycerol phosphate → H2O + L-Tryptophan + Glyceraldehyde3-phosphate | cytosol_0 | 4.2.1.20 | (fig|6666666.858544.peg.1143 and fig|6666666.858544.peg.1144) or fig|6666666.858544.peg.1475 | -
Glycine Hydroxymethyltransferase | H2O + Glycine ⇌ L-Serine | cytosol_0 | 2.1.2.1 | - | -
ATP:L-homoserine O-phosphotransferase | L-Homoserine + ATP → O-Phospho-L-homoserine + ADP + H+ | cytosol_0 | 2.7.1.39 | unknown gene | -
O phospho L homoserine phosphate lyase adding waterL threonine forming | H2O + O-Phospho-L-homoserine → Phosphate + L-Threonine | cytosol_0 | 4.2.3.1, 4.2.99.2 | fig|6666666.858544.peg.217 | -
L-threonine ammonia-lyase (2-oxobutanoate-forming) | L-Threonine → NH3 + 2-Oxobutyrate | cytosol_0 | 4.3.1.19 | - | -
1 Aminopropan 2 ol NAD plus oxidoreductase | 1-Aminopropan-2-ol + NAD → NADH + Aminoacetone + H+ | cytosol_0 | 1.1.1.75 | unknown gene | -
Aminoacetone:oxygen oxidoreductase(deaminating)(flavin-containing) | H2O + O2 + Aminoacetone → H2O2 + 2-Oxopropanal + NH3 | cytosol_0 | 1.4.3.21, 1.4.3.4 | unknown gene | -
Succinyl-CoA:glycine C-succinyl-transferase(decarboxylating) | Glycine + H+ + Succinyl-CoA → CoA + CO2 + 5-Aminolevulinate | cytosol_0 | 2.3.1.37 | - | -

Genes: fig|6666666.858544.peg.638, fig|6666666.858544.peg.834, fig|6666666.858544.peg.156, fig|6666666.858544.peg.831, fig|6666666.858544.peg.721, fig|6666666.858544.peg.217, fig|6666666.858544.peg.461, fig|6666666.858544.peg.1143, fig|6666666.858544.peg.1144, fig|6666666.858544.peg.1475

Subsystem: Glycine, serine and threonine metabolism